AGORA2 Staphylococcus epidermidis NIHLM015: Glycine, serine, alanine, and threonine metabolism
Organism: Staphylococcus epidermidis NIHLM015
22 reactions and 32 genes.

reaction | equation | compartment | EC | gene rule | PMID
aspartate kinase, irreversible | L-aspartate + ATP → 4-Phospho-L-aspartate + ADP | cytosol | - | 979216.3.730.peg or 979216.3.794.peg | -
aspartate-semialdehyde dehydrogenase | L-Aspartate 4-semialdehyde + NADP+ + phosphate ⇌ 4-Phospho-L-aspartate + H+ + NADPH | cytosol | 1.2.1.11 | 979216.3.795_2.peg | -
choline dehydrogenase | Choline + NAD+ → betaine aldehyde + H+ + NADH | cytosol | 1.1.1.-, 1.1.1.1 | HMPREF9978_RS02190 or (HMPREF9978_RS01175 or HMPREF9978_RS10425 or WP_002491563.1 or HMPREF9978_RS11015 or WP_002502219.1 or WP_002491060.1) | -
betaine-aldehyde dehydrogenase | betaine aldehyde + H2O + NAD+ → glycine betaine + 2 H+ + NADH | cytosol | 1.2.1.8 | HMPREF9978_RS02185 | -
betaine-aldehyde dehydrogenase | betaine aldehyde + H2O + NADP+ → glycine betaine + 2 H+ + NADPH | cytosol | 1.2.1.8 | HMPREF9978_RS02185 | -
glycerate dehydrogenase | H+ + 3-hydroxypyruvate + NADH ⇌ D-glycerate + NAD+ | cytosol | 1.1.1.29 | (HMPREF9978_RS03470 or HMPREF9978_RS09885) or (HMPREF9978_RS09885 or HMPREF9978_RS03470) or (HMPREF9978_RS03470 or HMPREF9978_RS09885) | -
Glycerate dehydrogenase (NADP) | H+ + 3-hydroxypyruvate + NADPH ⇌ D-glycerate + NADP+ | cytosol | 1.1.1.79, 1.1.1.81 | (HMPREF9978_RS09885 or HMPREF9978_RS03470) or (HMPREF9978_RS09885 or HMPREF9978_RS03470) | -
homoserine dehydrogenase (NADH) | L-homoserine + NAD+ ⇌ L-Aspartate 4-semialdehyde + H+ + NADH | cytosol | 1.1.1.3 | 979216.3.731.peg | -
homoserine dehydrogenase (NADPH) | L-homoserine + NADP+ ⇌ L-Aspartate 4-semialdehyde + H+ + NADPH | cytosol | 1.1.1.3 | 979216.3.731.peg | -
homoserine kinase | ATP + L-homoserine → ADP + H+ + O-phosphonato-L-homoserine(2-) | cytosol | 2.7.1.39 | 979216.3.733_6.peg | -
Threonine Synthase | H2O + O-phosphonato-L-homoserine(2-) → phosphate + L-threonine | cytosol | 4.2.3.1 | 979216.3.732.peg | -
Threonine aldolase | L-threonine → Acetaldehyde + Glycine | cytosol | - | 979216.3.718.peg | -
glycine-cleavage complex | Glycine + H+ + Lipoylprotein → S-Aminomethyldihydrolipoylprotein + CO2 | cytosol | 1.4.4.2 | HMPREF9978_RS06940 or HMPREF9978_RS06935 | -
glycine cleavage complex | S-Aminomethyldihydrolipoylprotein + 5,6,7,8-Tetrahydrofolate → Dihydrolipolprotein + 5,10-Methylenetetrahydrofolate + Ammonium | cytosol | 2.1.2.10 | (HMPREF9978_RS06930 and HMPREF9978_RS10005) or (WP_002475231.1 or HMPREF9978_RS09045) | -
glycine-cleavage complex | Dihydrolipolprotein + NAD+ → H+ + Lipoylprotein + NADH | cytosol | 1.8.1.4 | WP_002491454.1 or (HMPREF9978_RS10005 and unknown gene) or (HMPREF9978_RS06940 and HMPREF9978_RS10005 and HMPREF9978_RS06935) | -
Glycine Hydroxymethyltransferase, Reversible | L-serine + 5,6,7,8-Tetrahydrofolate ⇌ Glycine + H2O + 5,10-Methylenetetrahydrofolate | cytosol | 2.1.2.1 | 979216.3.1392.peg | -
L-threonine dehydrogenase | NAD+ + L-threonine → L-2-amino-3-oxobutanoic acid + H+ + NADH | cytosol | 1.1.1.103 | 979216.3.37.peg | -
L-Threonine Deaminase | L-threonine → 2-Oxobutanoate + Ammonium | cytosol | 4.3.1.19 | 979216.3.1347_3.peg | -
3-Phospho-D-glycerateNAD+ 2-oxidoreductase | 3-Phospho-D-glycerate + NAD+ ⇌ 3-phosphonatooxypyruvate(3-) + H+ + NADH | cytosol | 1.1.1.95 | 979216.3.1102.peg or 979216.3.1241.peg | -
Phosphoserine Transaminase | 3-phosphonatooxypyruvate(3-) + L-glutamate → 2-Oxoglutarate + O-Phospho-L-serine | cytosol | 2.6.1.52 | 979216.3.1101_3.peg | -
Phosphoserine Phosphatase (L-Serine) | H2O + O-Phospho-L-serine → phosphate + L-serine | cytosol | 3.1.3.3 | 979216.3.1103_4.peg | -
L-Serine hydro-lyase (adding homocysteine) | Hydrogen sulfide + L-serine → L-cysteine + H2O | cytosol | - | HMPREF9978_RS00250 | -